One subsystem of EMBL GEMs Coxiella like endosymbiont CRt, a genome-scale metabolic model of Coxiella like endosymbiont CRt: 30 reactions and 4 genes.
The model file names no subsystems; reactions are grouped by the subsystem or pathway that their identifiers have in BiGG, VMH, KEGG or MetaCyc, so a group may be only a fragment of its pathway.

1. Acetoacetate transport via proton symport
   Acetoacetate [extracellular space] + H+ [extracellular space] ⇌ Acetoacetate [cytosol] + H+ [cytosol]

2. Acetaldehyde reversible transport
   Acetaldehyde [extracellular space] ⇌ Acetaldehyde [cytosol]
   Genes: none (spontaneous)

3. D arabinose reversible transport
   D Arabinose [extracellular space] ⇌ D Arabinose [cytosol]

4. L arganine reversible transport via proton symport
   L-Arginine [extracellular space] + H+ [extracellular space] → L-Arginine [cytosol] + H+ [cytosol]
   Genes: WP_048875191.1

5. ARGtiDF
   L-Arginine [extracellular space] ⇌ L-Arginine [cytosol]
   Genes: WP_082160491.1

6. Benzoate transport (diffusion)
   Benzoate [extracellular space] ⇌ Benzoate [cytosol]
   Genes: none (spontaneous)

7. CO2 transporter via diffusion
   CO2 [extracellular space] ⇌ CO2 [cytosol]
   Genes: none (spontaneous)

8. M-diaminopimelic acid ABC transport
   ATP [cytosol] + H2O [cytosol] + Meso-2,6-Diaminoheptanedioate [extracellular space] → Meso-2,6-Diaminoheptanedioate [cytosol] + ADP [cytosol] + H+ [cytosol] + Phosphate [cytosol]

9. Ethanolamine transport via diffusion  extracellular
   Ethanolamine [extracellular space] ⇌ Ethanolamine [cytosol]

10. D glucosamine 6 phosphate reversible uniport
   D-Glucosamine 6-phosphate [extracellular space] ⇌ D-Glucosamine 6-phosphate [cytosol]

11. Glycolate transport via proton symport, reversible
   Glycolate [extracellular space] + H+ [extracellular space] ⇌ Glycolate [cytosol] + H+ [cytosol]

12. Guanine transport
   Guanine [extracellular space] ⇌ Guanine [cytosol]

13. H2O transport via diffusion
   H2O [extracellular space] ⇌ H2O [cytosol]
   Genes: none (spontaneous)

14. H2St
   Hydrogen sulfide [extracellular space] ⇌ Hydrogen sulfide [cytosol]
   Genes: none (spontaneous)

15. Hypoxanthine transport
   Hypoxanthine [extracellular space] ⇌ Hypoxanthine [cytosol]

16. Potassium reversible transport  via proton symport
   H+ [extracellular space] + Potassium [extracellular space] → H+ [cytosol] + Potassium [cytosol]
   Genes: WP_048875480.1

17. LYStiDF
   L-Lysine [extracellular space] ⇌ L-Lysine [cytosol]
   Genes: WP_082160491.1

18. Mannose-6-phosphate transport via phosphate antiport
   2 Phosphate [cytosol] + D-Mannose 6-phosphate [extracellular space] → D-Mannose 6-phosphate [cytosol] + 2 Phosphate [extracellular space]

19. L methionine reversible transport via proton symport
   H+ [extracellular space] + L-Methionine [extracellular space] ⇌ H+ [cytosol] + L-Methionine [cytosol]

20. Ammonia reversible transport
   Ammonium [extracellular space] ⇌ Ammonium [cytosol]
   Genes: none (spontaneous)

21. O2 transport  diffusion
   O2 [extracellular space] ⇌ O2 [cytosol]
   Genes: none (spontaneous)

22. Phosphate reversible transport via symport
   H+ [extracellular space] + Phosphate [extracellular space] ⇌ H+ [cytosol] + Phosphate [cytosol]
   Genes: WP_048875508.1

23. Pantothenate sodium symporter
   Sodium [extracellular space] + (R)-Pantothenate [extracellular space] ⇌ Sodium [cytosol] + (R)-Pantothenate [cytosol]

24. Putrescine transport in via proton symport, reversible
   H+ [extracellular space] + Putrescine [extracellular space] → H+ [cytosol] + Putrescine [cytosol]

25. Putrescine/ornithine antiporter
   Ornithine [cytosol] + Putrescine [extracellular space] ⇌ Putrescine [cytosol] + Ornithine [extracellular space]
   Genes: WP_048875191.1

26. Ornithine transport via diffusion
   Ornithine [extracellular space] ⇌ Ornithine [cytosol]
   Genes: WP_082160491.1

27. Pyridoxine transport via diffusion
   Pyridoxine [extracellular space] ⇌ Pyridoxine [cytosol]

28. Thiamine transport in via proton symport
   H+ [extracellular space] + Thiamin [extracellular space] → H+ [cytosol] + Thiamin [cytosol]

29. Urea transport via facilitate diffusion
   Urea [extracellular space] ⇌ Urea [cytosol]

30. Xanthine reversible transport
   Xanthine [extracellular space] ⇌ Xanthine [cytosol]

Subsystem: Transport, extracellular